Purine metabolism in Streptococcus ratti
Subsystem of Streptococcus_ratti_FA-1_=_DSM_20564_SEED_model (opencobra/COBRA.papers), a genome-scale metabolic model of Streptococcus ratti. It holds 52 reactions and 35 genes.
The model file names no subsystems; reactions are grouped by the subsystem or pathway that their identifiers have in BiGG, VMH, KEGG or MetaCyc, so a group may be only a fragment of its pathway.

1. ATP:AMP phosphotransferase (rxn00097_c0), EC 2.7.4.3
   ATP + AMP + H+ <=> 2 ADP  (cytosol_0)
   Genes: SRA_RS01615

2. 1-(5-Phospho-D-ribosyl)-5-amino-4-imidazolecarboxylate carboxy-lyase (rxn02938_c0), EC 4.1.1.21
   H+ + 5'-Phosphoribosyl-4-carboxy-5-aminoimidazole => CO2 + AIR  (cytosol_0)
   Genes: (SRA_RS01800 and SRA_RS01795) or SRA_RS01795 or SRA_RS01800

3. 2 Formamido N1 5 phosphoribosylacetamidine cyclo ligase ADP forming (rxn02937_c0), EC 6.3.3.1
   ATP + 5'-Phosphoribosylformylglycinamidine <=> ADP + Phosphate + H+ + AIR  (cytosol_0)
   Genes: SRA_RS01890

4. 2 Deoxyguanosine 5 triphosphate oxydized thioredoxin 2 oxidoreductase (rxn05234_c0), EC 1.17.4.2
   GTP + trdrd => H2O + dGTP + trdox  (cytosol_0)
   Genes: SRA_RS08610

5. dGTP triphosphohydrolase (rxn01352_c0), EC 3.1.5.1
   H2O + dGTP <=> Deoxyguanosine + Triphosphate  (cytosol_0)
   Genes: SRA_RS03060

6. ATP:deoxyguanosine 5'-phosphotransferase (rxn01444_c0), EC 2.7.1.113
   ATP + Deoxyguanosine <=> ADP + H+ + dGMP  (cytosol_0)
   Genes: SRA_RS02440 and SRA_RS02440

7. 2'-Deoxyguanosine 5'-monophosphate phosphohydrolase (rxn01445_c0), EC 3.1.3.5
   H2O + dGMP => Phosphate + Deoxyguanosine  (cytosol_0)
   Genes: SRA_RS05600

8. Deoxyguanosine:orthophosphate ribosyltransferase (rxn01446_c0), EC 2.4.2.1, 2.4.2.4
   Phosphate + Deoxyguanosine <=> Guanine + deoxyribose-1-phosphate  (cytosol_0)
   Genes: SRA_RS05715 or SRA_RS05730

9. guanosine phosphate alpha D ribosyltransferase (rxn01548_c0), EC 2.4.2.1, 2.4.2.15
   Phosphate + Guanosine <=> Guanine + Ribose 1-phosphate  (cytosol_0)
   Genes: SRA_RS05715 or SRA_RS05730

10. GMP diphosphate 5 phospho alpha D ribosyltransferase (rxn00915_c0), EC 2.4.2.22, 2.4.2.7, 2.4.2.8
   PRPP + Guanine => PPi + H+ + GMP  (cytosol_0)
   Genes: SRA_RS09200

11. Guanosine 5'-monophosphate phosphohydrolase (rxn00913_c0), EC 3.1.3.5
   H2O + GMP => Phosphate + Guanosine  (cytosol_0)
   Genes: SRA_RS05600

12. ATP GMP phosphotransferase (rxn00239_c0), EC 2.7.4.8
   ATP + H+ + GMP <=> ADP + GDP  (cytosol_0)
   Genes: SRA_RS00650

13. inosine phosphate alpha D ribosyltransferase (rxn01358_c0), EC 2.4.2.1, 2.4.2.15
   Phosphate + Inosine <=> HYXN + Ribose 1-phosphate  (cytosol_0)
   Genes: SRA_RS05730 or SRA_RS05715

14. IMP diphosphate phospho D ribosyltransferase (rxn00836_c0), EC 2.4.2.8
   PRPP + HYXN => PPi + H+ + IMP  (cytosol_0)
   Genes: SRA_RS09200

15. IMP:L-aspartate ligase (GDP-forming) (rxn00838_c0), EC 6.3.4.4
   GTP + L-Aspartate + IMP => Phosphate + GDP + 2 H+ + Adenylosuccinate  (cytosol_0)
   Genes: SRA_RS08250

16. N6 1 2 dicarboxyethylAMP AMP lyase fumarate forming (rxn00800_c0), EC 4.3.2.2
   Adenylosuccinate <=> AMP + Fumarate  (cytosol_0)
   Genes: SRA_RS01765

17. 1 5 Phosphoribosyl 5 amino 4 N succinocarboxamide imidazole AMP lyase (rxn03136_c0), EC 4.3.2.2
   SAICAR <=> H+ + Fumarate + AICAR  (cytosol_0)
   Genes: SRA_RS01765

18. 10 Formyltetrahydrofolate 5 phosphoribosyl 5 amino 4 imidazolecarboxamide formyltransferase (rxn03137_c0), EC 2.1.2.3
   10-Formyltetrahydrofolate + AICAR <=> Tetrahydrofolate + FAICAR  (cytosol_0)
   Genes: SRA_RS01880 and SRA_RS01880

19. 10 Formyltetrahydrofolate 5 phosphoribosylglycinamide formyltransferase (rxn03004_c0), EC 2.1.2.2
   10-Formyltetrahydrofolate + GAR <=> H+ + Tetrahydrofolate + N-Formyl-GAR  (cytosol_0)
   Genes: SRA_RS01885

20. 5 Phosphoribosylformylglycinamide L glutamine amido ligase ADP forming (rxn03084_c0), EC 6.3.5.3
   H2O + ATP + L-Glutamine + N-Formyl-GAR => ADP + Phosphate + L-Glutamate + H+ + 5'-Phosphoribosylformylglycinamidine  (cytosol_0)
   Genes: SRA_RS01900 and SRA_RS01900 and unknown gene

21. IMP 1,2-hydrolase (decyclizing) (rxn00832_c0), EC 2.1.2.3, 3.5.4.10
   H2O + IMP <=> FAICAR  (cytosol_0)
   Genes: SRA_RS01880 and SRA_RS01880

22. Inosine 5'-monophosphate phosphohydrolase (rxn00831_c0), EC 3.1.3.5, 3.1.3.99
   H2O + IMP => Phosphate + Inosine  (cytosol_0)
   Genes: SRA_RS05600

23. IMP:NAD+ oxidoreductase (rxn00834_c0), EC 1.1.1.205
   H2O + NAD + IMP <=> NADH + H+ + XMP  (cytosol_0)
   Genes: SRA_RS09075

24. Xanthosine 5'-phosphate phosphohydrolase (rxn01961_c0), EC 3.1.3.5
   H2O + XMP => Phosphate + Xanthosine  (cytosol_0)
   Genes: SRA_RS05600

25. Xanthosine:orthophosphate ribosyltransferase (rxn01649_c0), EC 2.4.2.-, 2.4.2.1
   Phosphate + Xanthosine <=> XAN + Ribose 1-phosphate  (cytosol_0)
   Genes: SRA_RS05730 or SRA_RS05715

26. hypoxanthine NAD plus oxidoreductase (rxn01297_c0), EC 1.17.1.4
   H2O + NAD + HYXN <=> NADH + H+ + XAN  (cytosol_0)
   Genes: SRA_RS08585

27. xanthine:NAD+ oxidoreductase (rxn01522_c0), EC 1.1.1.204, 1.17.1.4
   H2O + NAD + XAN => NADH + H+ + Urate  (cytosol_0)
   Genes: unknown gene and SRA_RS08585 and unknown gene

28. XMP:pyrophosphate phosphoribosyltransferase (rxn01544_c0), EC 2.4.2.22, 2.4.2.8
   PRPP + XAN => PPi + H+ + XMP  (cytosol_0)
   Genes: SRA_RS09200

29. Adenosine phosphate alpha D ribosyltransferase (rxn01138_c0), EC 2.4.2.1
   Phosphate + Adenosine <=> Adenine + Ribose 1-phosphate  (cytosol_0)
   Genes: SRA_RS05730 or SRA_RS05715

30. AMP diphosphate phospho D ribosyltransferase (rxn00139_c0), EC 2.4.2.7, 2.4.2.8
   PRPP + Adenine => PPi + AMP + H+  (cytosol_0)
   Genes: SRA_RS06190

31. Deoxyadenosine:orthophosphate ribosyltransferase (rxn01859_c0), EC 2.4.2.1
   Phosphate + Deoxyadenosine <=> Adenine + deoxyribose-1-phosphate  (cytosol_0)
   Genes: SRA_RS05715 or SRA_RS05730

32. Deoxyinosine:orthophosphate ribosyltransferase (rxn01985_c0), EC 2.4.2.1, 2.4.2.4
   Phosphate + Deoxyinosine <=> HYXN + deoxyribose-1-phosphate  (cytosol_0)
   Genes: SRA_RS05730 or SRA_RS05715

33. ATP:(d)GMP phosphotransferase (rxn01509_c0), EC 2.7.4.12, 2.7.4.8
   ATP + H+ + dGMP <=> ADP + dGDP  (cytosol_0)
   Genes: SRA_RS00650

34. rxn04457 (rxn04457_c0)
   5-Hydroxy-2-oxo-4-ureido-2,5-dihydro-1H-imidazole-5-carboxylate => CO2 + (R)-Allantoin  (cytosol_0)
   Genes: unknown gene

35. 5 phosphoribosylamine diphosphate phospho alpha D ribosyltransferase glutamate amidating (rxn00790_c0), EC 2.4.2.14
   H2O + L-Glutamine + PRPP => PPi + L-Glutamate + H+ + 5-Phosphoribosylamine  (cytosol_0)
   Genes: SRA_RS01895

36. 5-Phospho-D-ribosylamine:glycine ligase (ADP-forming) (rxn02895_c0), EC 6.3.4.13
   ATP + Glycine + 5-Phosphoribosylamine => ADP + Phosphate + H+ + GAR  (cytosol_0)
   Genes: SRA_RS01805

37. Adenosine 5'-monophosphate phosphohydrolase (rxn00132_c0), EC 3.1.3.5
   H2O + AMP => Phosphate + Adenosine  (cytosol_0)
   Genes: SRA_RS05600

38. Adenosine aminohydrolase (rxn01137_c0), EC 3.5.4.4
   H2O + H+ + Adenosine => NH3 + Inosine  (cytosol_0)
   Genes: SRA_RS03350

39. 1 5 Phosphoribosyl 5 amino 4 carboxyimidazole L aspartate ligase ADP forming (rxn03147_c0), EC 6.3.2.6
   ATP + L-Aspartate + 5'-Phosphoribosyl-4-carboxy-5-aminoimidazole => ADP + Phosphate + H+ + SAICAR  (cytosol_0)
   Genes: SRA_RS01905

40. ADPribose ribophosphohydrolase (rxn00775_c0), EC 3.6.1.-, 3.6.1.13, 3.6.1.21
   H2O + ADPribose => AMP + 2 H+ + ribose-5-phosphate  (cytosol_0)
   Genes: SRA_RS02490

41. 2 Deoxyadenosine 5 diphosphate oxidized thioredoxin 2 oxidoreductase (rxn05231_c0), EC 1.17.4.1
   ADP + trdrd => H2O + dADP + trdox  (cytosol_0)
   Genes: SRA_RS06835 and SRA_RS06840 and SRA_RS00045

42. ATP dAMP phosphotransferase (rxn01127_c0), EC 2.7.4.11, 2.7.4.3
   ATP + H+ + dAMP <=> ADP + dADP  (cytosol_0)
   Genes: SRA_RS01615

43. ATP GTP 3 diphosphotransferase (rxn00303_c0), EC 2.7.6.5
   ATP + GTP <=> AMP + 2 H+ + Guanosine 5'-triphosphate,3'-diphosphate  (cytosol_0)
   Genes: SRA_RS08465 or (SRA_RS04390 or SRA_RS04780)

44. ATP diphosphate lyase cyclizing 3 5 cyclic AMP forming (rxn00065_c0), EC 4.6.1.1
   ATP => PPi + H+ + cAMP  (cytosol_0)
   Genes: SRA_RS04775 or SRA_RS04775

45. 2',3'-Cyclic AMP 3'-nucleotidohydrolase (rxn02521_c0), EC 3.1.4.16
   H2O + 2',3'-Cyclic AMP => H+ + 3'-AMP  (cytosol_0)
   Genes: SRA_RS06410

46. 2',3'-Cyclic GMP 3'-nucleotidohydrolase (rxn03483_c0), EC 3.1.4.16
   H2O + 2',3'-Cyclic GMP => H+ + Gp  (cytosol_0)
   Genes: SRA_RS06410

47. 2 Deoxyguanosine 5 diphosphate oxidized thioredoxin 2 oxidoreductase (rxn05233_c0), EC 1.17.4.1
   GDP + trdrd => H2O + dGDP + trdox  (cytosol_0)
   Genes: SRA_RS06835 and SRA_RS06840 and SRA_RS00045

48. ATP:carbamate phosphotransferase (rxn00114_c0), EC 2.7.2.2
   ATP + CO2 + NH3 <=> ADP + 2 H+ + Carbamoylphosphate  (cytosol_0)
   Genes: SRA_RS08705 or SRA_RS08260

49. 2 Deoxyadenosine 5 triphosphate oxydized thioredoxin 2 oxidoreductase (rxn05232_c0), EC 1.17.4.2
   ATP + trdrd => H2O + dATP + trdox  (cytosol_0)
   Genes: SRA_RS08610

50. ATP:deoxyadenosine 5'-phosphotransferase (rxn01508_c0), EC 2.7.1.76
   ATP + Deoxyadenosine <=> ADP + H+ + dAMP  (cytosol_0)
   Genes: SRA_RS02440 and SRA_RS02440

51. 2'-Deoxyadenosine 5'-monophosphate phosphohydrolase (rxn01507_c0), EC 3.1.3.5
   H2O + dAMP => Phosphate + Deoxyadenosine  (cytosol_0)
   Genes: SRA_RS05600

52. Deoxyadenosine aminohydrolase (rxn01858_c0), EC 3.5.4.4
   H2O + H+ + Deoxyadenosine => NH3 + Deoxyinosine  (cytosol_0)
   Genes: SRA_RS03350

Genes: SRA_RS09200, SRA_RS05730, SRA_RS05715, SRA_RS01765, SRA_RS08585, SRA_RS01615, SRA_RS05600, SRA_RS01800, SRA_RS01795, SRA_RS08610, SRA_RS02440, SRA_RS06190, SRA_RS01895, SRA_RS08250, SRA_RS03060, SRA_RS00650, SRA_RS01905, SRA_RS01880, SRA_RS02490, SRA_RS01805, SRA_RS06835, SRA_RS06840, SRA_RS00045, SRA_RS08465, SRA_RS04390, SRA_RS04780, SRA_RS04775, SRA_RS01890, SRA_RS06410, SRA_RS09075, SRA_RS01900, SRA_RS08705, SRA_RS08260, SRA_RS01885, SRA_RS03350